Alternate Carbon and Nitrogen source, Dipeptide Metabolism in an organism or community that the file does not name
Subsystem of SRR9219934.asm1 (Gibbons-Lab/2021_microbiome_course_data), a genome-scale metabolic model of an organism or community that the file does not name. It holds 14 reactions and 2 genes.
The model file names no subsystems; reactions are grouped by the subsystem or pathway that their identifiers have in BiGG, VMH, KEGG or MetaCyc, so a group may be only a fragment of its pathway.

1. 1 Pyrroline 2 carboxylate cyclation
   5-Amino-2-oxopentanoate <-> 1-Pyrroline-2-carboxylate + H2O + H+  (cytosol)
   Genes: none (spontaneous)

2. Aminopeptidase  Ala His
   L alaninylhistidine + H2O -> L-Alanine + L-Histidine  (cytosol)
   Genes: k141_176_134 or k141_35_14

3. Aminopeptidase  Ala Leu
   L alaninylleucine + H2O -> L-Alanine + L-Leucine  (cytosol)
   Genes: k141_176_134 or k141_35_14

4. Hydrolysis of Leucylleucine in the small intestine for cellular uptake, EC 3.4.13
   H2O + Leucylleucine <-> 2 L-Leucine  (cytosol)
   Genes: k141_176_134 or k141_35_14

5. Aminopeptidase  Ala Thr
   L alaninylthreonine + H2O -> L-Alanine + L-Threonine  (cytosol)
   Genes: k141_176_134 or k141_35_14

6. Aminopeptidase  Ala Trp
   L alaninyltryptophan + H2O -> L-Alanine + L-Tryptophan  (cytosol)
   Genes: k141_176_134 or k141_35_14

7. Aminopeptidase  Gly Gln
   L glycinylglutamine + H2O -> L-Glutamine + Glycine  (cytosol)
   Genes: k141_176_134 or k141_35_14

8. Aminopeptidase  Gly Glu
   L glycinylglutamate + H2O -> L-Glutamate + Glycine  (cytosol)
   Genes: k141_176_134 or k141_35_14

9. Aminopeptidase  Gly Met
   L Glycinylmethionine + H2O -> Glycine + L-Methionine  (cytosol)
   Genes: k141_176_134 or k141_35_14

10. Aminopeptidase  Gly Ser
   L glycinylserine + H2O -> Glycine + L-Serine  (cytosol)
   Genes: k141_176_134 or k141_35_14

11. Aminopeptidase  His Gly
   H2O + L histidinylglycine -> Glycine + L-Histidine  (cytosol)
   Genes: k141_176_134 or k141_35_14

12. Aminopeptidase  His His
   H2O + L histidinylhistidine -> 2 L-Histidine  (cytosol)
   Genes: k141_176_134 or k141_35_14

13. Hydrolysis of glycylycine for uptake
   Glycylglycine + H2O -> 2 Glycine  (cytosol)
   Genes: k141_176_134 or k141_35_14

14. Hydrolysis of glycylphenylalanine, EC 3.4.11.2
   Glycylphenylalanine + H2O -> Glycine + L-Phenylalanine  (cytosol)
   Genes: k141_176_134 or k141_35_14